One subsystem of AGORA2 Escherichia coli DEC9A, a genome-scale metabolic model of Escherichia coli DEC9A, version 2.01: 3 reactions and 2 genes.

1. 3-Hydroxy-OPC4-CoA :NAD+ Oxidoreductase
   3-Hydroxy-OPC4-CoA + NAD+ ⇌ 3-Oxo-OPC4-CoA + H+ + NADH  (cytosol)
   Genes: BF03_RS04300 or BF03_RS11675

2. 3-Hydroxy-OPC6-CoA:NAD+ Oxidoreductase
   3-Hydroxy-OPC6-CoA + NAD+ ⇌ 3-Oxo-OPC6-CoA + H+ + NADH  (cytosol)
   Genes: BF03_RS11675 or BF03_RS04300

3. 3-Hydroxy-OPC8-CoA:NAD+ Oxidoreductase
   3-Hydroxy-OPC8-CoA + NAD+ ⇌ 3-Oxo-OPC8-CoA + H+ + NADH  (cytosol)
   Genes: BF03_RS11675 or BF03_RS04300

Genes: BF03_RS04300, BF03_RS11675

Subsystem: Fatty acid biosynthesis